One subsystem of KBase model GCF_000204645.1, a genome-scale metabolic model of Alicycliphilus denitrificans K601: 4 reactions and 6 genes.
The model file names no subsystems; reactions are grouped by the subsystem or pathway that their identifiers have in BiGG, VMH, KEGG or MetaCyc, so a group may be only a fragment of its pathway.

1. Biotin synthase, EC 2.8.1.6
   S-Adenosyl-L-methionine + S + Dethiobiotin -> L-Methionine + H+ + BIOT + 5'-Deoxyadenosine  (cytosol)
   Genes: ALIDE2_RS12390

2. 2C-methyl-D-erythritol 2,4 cyclodiphosphate dehydratase
   NADH + H+ + 2-C-methyl-D-erythritol2-4-cyclodiphosphate -> H2O + NAD + 1-Hydroxy-2-methyl-2-butenyl 4-diphosphate  (cytosol)
   Genes: ALIDE2_RS07035

3. thiazole phosphate synthesis
   ATP + L-Tyrosine + L-Cysteine + 1-deoxy-D-xylulose5-phosphate -> H2O + CO2 + PPi + AMP + L-Alanine + 2 H+ + 4-Methyl-5--2-phosphoethyl-thiazole + 4-Hydroxy-benzylalcohol  (cytosol)
   Genes: ALIDE2_RS14725 and ALIDE2_RS15420 and ALIDE2_RS15415 and ALIDE2_RS12950

4. S-adenosylmethione:2-demethylmenaquinone methyltransferase
   S-Adenosyl-L-methionine + 2-Demethylmenaquinone 8 -> S-Adenosyl-homocysteine + H+ + Menaquinone 8  (cytosol)

Subsystem: Cofactor and Prosthetic Group Biosynthesis